One subsystem of P2_A11 (Mvgnu/glyclact), a genome-scale metabolic model of an organism or community that the file does not name: 3 reactions and 4 genes.
The model file names no subsystems; reactions are grouped by the subsystem or pathway that their identifiers have in BiGG, VMH, KEGG or MetaCyc, so a group may be only a fragment of its pathway.

reaction | equation | compartment | EC | gene rule | PMID
6 aminopenicillanic acid transport via outer membrane porin | 6 Aminopenicillanic acid [extracellular space] <=> 6 Aminopenicillanic acid [periplasm] | several | - | BBACCPMK_01491 or BBACCPMK_02032 or BBACCPMK_03155 | -
Penicillin Amidase | H2O + Penicillin G C16H18N2O4S <=> 6 Aminopenicillanic acid + Phenylacetic acid | periplasm | 3.5.1.11 | BBACCPMK_00027 | -
Penicillin transport via outer membrane porin | Penicillin G C16H18N2O4S [extracellular space] <=> Penicillin G C16H18N2O4S [periplasm] | several | - | BBACCPMK_01491 or BBACCPMK_02032 or BBACCPMK_03155 | -

Subsystem: penicillin breakdown